EMBL GEMs Acetivibrio ethanolgignens ACET 33324: Carbohydrates and related molecules
Organism: Acetivibrio ethanolgignens ACET 33324
5 reactions and 3 genes.
The model file names no subsystems; reactions are grouped by the subsystem or pathway that their identifiers have in BiGG, VMH, KEGG or MetaCyc, so a group may be only a fragment of its pathway.

- H2O + Cellobiose -> 2 D-Glucose in the extracellular space. Beta glucosidase  cellobiose (EC 3.2.1.21, 3.2.1.74), encoded by WP_058353571.1.
- H2O + Alpha Methyl D glucoside -> D-Glucose + Methanol in the extracellular space. Beta glucosidase  methyl alpha D glucoside (EC 3.2.1.21), encoded by WP_058353571.1.
- H2O + Beta Methylglucoside -> D-Glucose + Methanol in the extracellular space. Beta glucosidase (EC 3.2.1.21), encoded by WP_058353571.1.
- 2 H2O + Dextrin -> 2 D-Glucose in the cytosol. Maltodextrin glucosidase  dextrin, encoded by WP_058353833.1.
- Beta D glucose 6 phosphate <-> Beta D Glucose 1 phosphate in the cytosol. B phosphoglucomutase (EC 5.4.2.6), encoded by WP_058353396.1.